Reactions with no subsystem in an organism or community that the file does not name (part 1 of 2)
Subsystem of bin39.mdl (vicru93/Community-scale-metabolic-modelling-in-AD), a genome-scale metabolic model of an organism or community that the file does not name. It holds 108 reactions and 253 genes.

1. FACOAL160(ISO), EC 6.2.1.3
   ATP + CoA + fa6 → PPi + AMP + fa6coa  (cytosol)
   Genes: bin39.fa_assembly.RAST.CDS.1179_mRNA and bin39.fa_assembly.RAST.CDS.372 and bin39.fa_assembly.RAST.CDS.2240 and bin39.fa_assembly.RAST.CDS.1799_mRNA and bin39.fa_assembly.RAST.CDS.2745_mRNA and bin39.fa_assembly.RAST.CDS.800_mRNA and bin39.fa_assembly.RAST.CDS.1179 and bin39.fa_assembly.RAST.CDS.3444 and bin39.fa_assembly.RAST.CDS.3444_mRNA and bin39.fa_assembly.RAST.CDS.800 and bin39.fa_assembly.RAST.CDS.2240_mRNA and bin39.fa_assembly.RAST.CDS.372_mRNA and bin39.fa_assembly.RAST.CDS.2081 and bin39.fa_assembly.RAST.CDS.18 and bin39.fa_assembly.RAST.CDS.1799 and bin39.fa_assembly.RAST.CDS.18_mRNA and bin39.fa_assembly.RAST.CDS.2081_mRNA and bin39.fa_assembly.RAST.CDS.2745

2. isohexadecanoyl-1-acylglycerol-3-phosphate O-acyltransferase, EC 2.3.1.51
   fa6coa + 1-isohexadecanoyl-sn-glycerol 3-phosphate → CoA + H+ + 1,2-diisohexadecanoyl-sn-glycerol 3-phosphate  (cytosol)
   Genes: bin39.fa_assembly.RAST.CDS.2696

3. [Acyl-carrier-protein] acetyltransferase
   CoA + Myristoyl-ACP ⇌ Myristoyl-CoA + ACP  (cytosol)
   Genes: bin39.fa_assembly.RAST.CDS.1749_mRNA and bin39.fa_assembly.RAST.CDS.1749

4. myristoyl-1-acylglycerol-3-phosphate O-acyltransferase, EC 2.3.1.51
   H+ + Myristoyl-CoA + 1-tetradecanoyl-sn-glycerol 3-phosphate → CoA + 1,2-ditetradecanoyl-sn-glycerol 3-phosphate  (cytosol)
   Genes: bin39.fa_assembly.RAST.CDS.2696

5. GramNegativeBiomass
   0.0121667 DNA + 0.544167 Protein + 0.191167 mRNA + 0.00160004 CoA + 0.00160004 ACP + 0.00160004 NAD + 0.00160004 NADP + 0.00160004 K+ + 0.00160004 Mg + 0.00160004 fe3 + 0.00160004 Ca2+ + 0.00160004 Cl- + 0.00160004 Co2+ + 0.00160004 Cu2+ + 0.00160004 FAD + 0.00160004 Fe2+ + 0.00160004 Mn2+ + 0.00160004 Sulfate + 0.00160004 Zn2+ + 0.00160004 Pyridoxal phosphate + 0.00160004 Riboflavin + 0.00160004 S-Adenosyl-L-methionine + 0.00160004 10-Formyltetrahydrofolate + 0.00160004 Tetrahydrofolate + 0.00160004 5-Methyltetrahydrofolate + 0.00160004 GSH + 0.00160004 Heme + 0.00160004 Siroheme + 0.00160004 Spermidine + 0.00160004 Putrescine + 0.00160004 TPP + 0.00160004 Ubiquinone-8 + 0.00160004 2-Demethylmenaquinone 8 + 0.00160004 Menaquinone 8 + 0.00160004 Calomide + 0.0248035 Stearoylcardiolipin (B. subtilis) + 0.0248035 Phosphatidylglycerol dioctadecanoyl + 0.0248035 phosphatidylethanolamine dioctadecanoyl + 0.0320793 Lauroyl-KDO2-lipid IV(A) + 0.0320793 Bactoprenyl diphosphate + 0.0320793 Peptidoglycan polymer (n subunits) + 40 ATP + 40 H2O → 0.00160004 apo-ACP + 39.9984 Phosphate + 0.00160004 Dimethylbenzimidazole + 0.00160004 Cobinamide + 0.0320793 Peptidoglycan polymer (n-1 subunits) + 40 ADP + 40 H+ + Biomass  (cytosol)

6. Teichoic acid (glucose substituted) export, EC 3.6.3.40
   Prenol-45n teichoic acid-glucose substituted + Peptidoglycan polymer (n-1 subunits) ⇌ H+ + Undecaprenylphosphate + glycerol teichoic acid (n=45), linked, glucose substituted  (cytosol)
   Genes: bin39.fa_assembly.RAST.CDS.2958_mRNA and bin39.fa_assembly.RAST.CDS.2958

7. Teichoic acid (unsubstituted) export, EC 3.6.3.40
   Prenol-45n teichoic acid + Peptidoglycan polymer (n-1 subunits) ⇌ H+ + Undecaprenylphosphate + glycerol teichoic acid (n=45), linked, unsubstituted  (cytosol)
   Genes: bin39.fa_assembly.RAST.CDS.2958_mRNA and bin39.fa_assembly.RAST.CDS.2958

8. Teichoic acid (D-alanine substituted) export, EC 3.6.3.40
   Prenol-45n teichoic acid-alanine substituted + Peptidoglycan polymer (n-1 subunits) ⇌ H+ + Undecaprenylphosphate + glycerol teichoic acid (n=45), linked, D-ala substituted  (cytosol)
   Genes: bin39.fa_assembly.RAST.CDS.2958_mRNA and bin39.fa_assembly.RAST.CDS.2958

9. Peptidoglycan subunit synthesis
   Undecaprenyl-diphospho-N-acetylmuramoyl--N-acetylglucosamine-L-ala-D-glu-meso-2-6-diaminopimeloyl-D-ala-D-ala + Peptidoglycan polymer (n-1 subunits) ⇌ Bactoprenyl diphosphate + Peptidoglycan polymer (n subunits)  (cytosol)
   Genes: bin39.fa_assembly.RAST.CDS.905

10. isopentadecanoyl-CDPdiacylglycerol:sn-glycerol-3-phosphate 3-phosphatidyltransferase, EC 2.7.8.5
   Glycerol-3-phosphate + CDP-1,2-diisopentadecanoylglycerol ⇌ CMP + Diisopentadecanoylphosphatidylglycerophosphate  (cytosol)
   Genes: bin39.fa_assembly.RAST.CDS.497 and bin39.fa_assembly.RAST.CDS.497_mRNA and bin39.fa_assembly.RAST.CDS.1754 and bin39.fa_assembly.RAST.CDS.1754_mRNA

11. anteisoheptadecanoyl-Diacylglycerol kinase, EC 2.7.1.107
   ATP + 1,2-Dianteisoheptadecanoyl-sn-glycerol ⇌ ADP + 1,2-dianteisoheptadecanoyl-sn-glycerol 3-phosphate  (cytosol)
   Genes: bin39.fa_assembly.RAST.CDS.2190_mRNA and bin39.fa_assembly.RAST.CDS.2190

12. Gly-Phe aminopeptidase, EC 3.4.11.2
   H2O + Gly-Phe ⇌ Glycine + L-Phenylalanine  (cytosol)
   Genes: (bin39.fa_assembly.RAST.CDS.2856 and bin39.fa_assembly.RAST.CDS.2856_mRNA) or (bin39.fa_assembly.RAST.CDS.1285 and bin39.fa_assembly.RAST.CDS.3601 and bin39.fa_assembly.RAST.CDS.1285_mRNA and bin39.fa_assembly.RAST.CDS.3601_mRNA)

13. aminopeptidase, EC 3.4.13.18
   H2O + L-alanylglycine ⇌ Glycine + L-Alanine  (cytosol)
   Genes: (bin39.fa_assembly.RAST.CDS.2856 and bin39.fa_assembly.RAST.CDS.2856_mRNA) or (bin39.fa_assembly.RAST.CDS.1285 and bin39.fa_assembly.RAST.CDS.3601 and bin39.fa_assembly.RAST.CDS.1285_mRNA and bin39.fa_assembly.RAST.CDS.3601_mRNA)

14. Gly-Try aminopeptidase, EC 3.4.11.2
   H2O + Gly-Tyr ⇌ Glycine + L-Tyrosine  (cytosol)
   Genes: (bin39.fa_assembly.RAST.CDS.2856 and bin39.fa_assembly.RAST.CDS.2856_mRNA) or (bin39.fa_assembly.RAST.CDS.1285 and bin39.fa_assembly.RAST.CDS.3601 and bin39.fa_assembly.RAST.CDS.1285_mRNA and bin39.fa_assembly.RAST.CDS.3601_mRNA)

15. aminopeptidase, EC 3.4.13.18
   H2O + Gly-Gln ⇌ Glycine + L-Glutamine  (cytosol)
   Genes: (bin39.fa_assembly.RAST.CDS.2856 and bin39.fa_assembly.RAST.CDS.2856_mRNA) or (bin39.fa_assembly.RAST.CDS.1285 and bin39.fa_assembly.RAST.CDS.3601 and bin39.fa_assembly.RAST.CDS.1285_mRNA and bin39.fa_assembly.RAST.CDS.3601_mRNA)

16. Gly-Cys aminopeptidase, EC 3.4.11.2
   H2O + Gly-Cys ⇌ Glycine + L-Cysteine  (cytosol)
   Genes: (bin39.fa_assembly.RAST.CDS.2856 and bin39.fa_assembly.RAST.CDS.2856_mRNA) or (bin39.fa_assembly.RAST.CDS.1285 and bin39.fa_assembly.RAST.CDS.3601 and bin39.fa_assembly.RAST.CDS.1285_mRNA and bin39.fa_assembly.RAST.CDS.3601_mRNA)

17. Protein synthesis (B. subtilis)
   0.388589 L-Glutamate + 27.685 H2O + 35.595 ATP + 0.904338 Glycine + 0.759012 L-Alanine + 0.506271 L-Lysine + 0.356206 L-Aspartate + 0.437557 L-Arginine + 0.388589 L-Glutamine + 0.318295 L-Serine + 0.226677 L-Methionine + 0.0837204 L-Tryptophan + 0.274066 L-Phenylalanine + 0.21404 L-Tyrosine + 0.135058 L-Cysteine + 0.665814 L-Leucine + 0.140587 L-Histidine + 0.326983 L-Proline + 0.356206 L-Asparagine + 0.624744 L-Valine + 0.374372 L-Threonine + 0.428869 L-Isoleucine → Protein + 35.595 ADP + 35.595 Phosphate + 35.595 H+  (cytosol)
   Genes: bin39.fa_assembly.RAST.CDS.2371_mRNA and bin39.fa_assembly.RAST.CDS.608_mRNA and bin39.fa_assembly.RAST.CDS.2738_mRNA and bin39.fa_assembly.RAST.CDS.2735_mRNA and bin39.fa_assembly.RAST.CDS.226_mRNA and bin39.fa_assembly.RAST.CDS.2736_mRNA and bin39.fa_assembly.RAST.CDS.170 and bin39.fa_assembly.RAST.CDS.336 and bin39.fa_assembly.RAST.CDS.3003_mRNA and bin39.fa_assembly.RAST.CDS.3288 and bin39.fa_assembly.RAST.CDS.2736 and bin39.fa_assembly.RAST.CDS.1542_mRNA and bin39.fa_assembly.RAST.CDS.1188 and bin39.fa_assembly.RAST.CDS.1071_mRNA and bin39.fa_assembly.RAST.CDS.2367_mRNA and bin39.fa_assembly.RAST.CDS.1658_mRNA and bin39.fa_assembly.RAST.CDS.2734 and bin39.fa_assembly.RAST.CDS.170_mRNA and bin39.fa_assembly.RAST.CDS.844_mRNA and bin39.fa_assembly.RAST.CDS.1742 and bin39.fa_assembly.RAST.CDS.2370_mRNA and bin39.fa_assembly.RAST.CDS.2851_mRNA and bin39.fa_assembly.RAST.CDS.215 and bin39.fa_assembly.RAST.CDS.1658 and bin39.fa_assembly.RAST.CDS.27 and bin39.fa_assembly.RAST.CDS.2364_mRNA and bin39.fa_assembly.RAST.CDS.2339 and bin39.fa_assembly.RAST.CDS.2360 and bin39.fa_assembly.RAST.CDS.215_mRNA and bin39.fa_assembly.RAST.CDS.2824_mRNA and bin39.fa_assembly.RAST.CDS.2363_mRNA and bin39.fa_assembly.RAST.CDS.2823_mRNA and bin39.fa_assembly.RAST.CDS.844 and bin39.fa_assembly.RAST.CDS.227_mRNA and bin39.fa_assembly.RAST.CDS.66 and bin39.fa_assembly.RAST.CDS.1541 and bin39.fa_assembly.RAST.CDS.334_mRNA and bin39.fa_assembly.RAST.CDS.2216 and bin39.fa_assembly.RAST.CDS.172 and bin39.fa_assembly.RAST.CDS.2369 and bin39.fa_assembly.RAST.CDS.169_mRNA and bin39.fa_assembly.RAST.CDS.2364 and bin39.fa_assembly.RAST.CDS.2850 and bin39.fa_assembly.RAST.CDS.2361_mRNA and bin39.fa_assembly.RAST.CDS.2366_mRNA and bin39.fa_assembly.RAST.CDS.1541_mRNA and bin39.fa_assembly.RAST.CDS.1071 and bin39.fa_assembly.RAST.CDS.1742_mRNA and bin39.fa_assembly.RAST.CDS.2371 and bin39.fa_assembly.RAST.CDS.2737 and bin39.fa_assembly.RAST.CDS.336_mRNA and bin39.fa_assembly.RAST.CDS.1039 and bin39.fa_assembly.RAST.CDS.2088_mRNA and bin39.fa_assembly.RAST.CDS.171 and bin39.fa_assembly.RAST.CDS.2733_mRNA and bin39.fa_assembly.RAST.CDS.2369_mRNA and bin39.fa_assembly.RAST.CDS.66_mRNA and bin39.fa_assembly.RAST.CDS.178 and bin39.fa_assembly.RAST.CDS.2853 and bin39.fa_assembly.RAST.CDS.2850_mRNA and bin39.fa_assembly.RAST.CDS.846 and bin39.fa_assembly.RAST.CDS.227 and bin39.fa_assembly.RAST.CDS.766 and bin39.fa_assembly.RAST.CDS.2366 and bin39.fa_assembly.RAST.CDS.1306 and bin39.fa_assembly.RAST.CDS.1542 and bin39.fa_assembly.RAST.CDS.2739 and bin39.fa_assembly.RAST.CDS.441 and bin39.fa_assembly.RAST.CDS.2824 and bin39.fa_assembly.RAST.CDS.2738 and bin39.fa_assembly.RAST.CDS.3632_mRNA and bin39.fa_assembly.RAST.CDS.226 and bin39.fa_assembly.RAST.CDS.27_mRNA and bin39.fa_assembly.RAST.CDS.2363 and bin39.fa_assembly.RAST.CDS.2362 and bin39.fa_assembly.RAST.CDS.2088 and bin39.fa_assembly.RAST.CDS.180 and bin39.fa_assembly.RAST.CDS.2849 and bin39.fa_assembly.RAST.CDS.2367 and bin39.fa_assembly.RAST.CDS.2734_mRNA and bin39.fa_assembly.RAST.CDS.2823 and bin39.fa_assembly.RAST.CDS.557_mRNA and bin39.fa_assembly.RAST.CDS.2368 and bin39.fa_assembly.RAST.CDS.1738_mRNA and bin39.fa_assembly.RAST.CDS.334 and bin39.fa_assembly.RAST.CDS.2339_mRNA and bin39.fa_assembly.RAST.CDS.557 and bin39.fa_assembly.RAST.CDS.2362_mRNA and bin39.fa_assembly.RAST.CDS.1044 and bin39.fa_assembly.RAST.CDS.2365_mRNA and bin39.fa_assembly.RAST.CDS.93 and bin39.fa_assembly.RAST.CDS.169 and bin39.fa_assembly.RAST.CDS.2360_mRNA and bin39.fa_assembly.RAST.CDS.1738 and bin39.fa_assembly.RAST.CDS.1073_mRNA and bin39.fa_assembly.RAST.CDS.2732_mRNA and bin39.fa_assembly.RAST.CDS.2361 and bin39.fa_assembly.RAST.CDS.1325 and bin39.fa_assembly.RAST.CDS.181 and bin39.fa_assembly.RAST.CDS.2359_mRNA and bin39.fa_assembly.RAST.CDS.2833 and bin39.fa_assembly.RAST.CDS.2370 and bin39.fa_assembly.RAST.CDS.166 and bin39.fa_assembly.RAST.CDS.171_mRNA and bin39.fa_assembly.RAST.CDS.323 and bin39.fa_assembly.RAST.CDS.172_mRNA and bin39.fa_assembly.RAST.CDS.2365 and bin39.fa_assembly.RAST.CDS.2737_mRNA and bin39.fa_assembly.RAST.CDS.903 and bin39.fa_assembly.RAST.CDS.2735 and bin39.fa_assembly.RAST.CDS.3586 and bin39.fa_assembly.RAST.CDS.608 and bin39.fa_assembly.RAST.CDS.2368_mRNA and bin39.fa_assembly.RAST.CDS.1073 and bin39.fa_assembly.RAST.CDS.766_mRNA and bin39.fa_assembly.RAST.CDS.2359 and bin39.fa_assembly.RAST.CDS.3122_mRNA and bin39.fa_assembly.RAST.CDS.1656_mRNA and bin39.fa_assembly.RAST.CDS.2739_mRNA and bin39.fa_assembly.RAST.CDS.1188_mRNA and bin39.fa_assembly.RAST.CDS.1656 and bin39.fa_assembly.RAST.CDS.441_mRNA and bin39.fa_assembly.RAST.CDS.2733 and bin39.fa_assembly.RAST.CDS.3122 and bin39.fa_assembly.RAST.CDS.2216_mRNA and bin39.fa_assembly.RAST.CDS.3632 and bin39.fa_assembly.RAST.CDS.3003 and bin39.fa_assembly.RAST.CDS.2851 and bin39.fa_assembly.RAST.CDS.1039_mRNA and bin39.fa_assembly.RAST.CDS.1325_mRNA and bin39.fa_assembly.RAST.CDS.2732 and bin39.fa_assembly.RAST.CDS.323_mRNA and bin39.fa_assembly.RAST.CDS.903_mRNA

18. Gly-Leu aminopeptidase, EC 3.4.11.2
   H2O + Gly-Leu ⇌ Glycine + L-Leucine  (cytosol)
   Genes: (bin39.fa_assembly.RAST.CDS.2856 and bin39.fa_assembly.RAST.CDS.2856_mRNA) or (bin39.fa_assembly.RAST.CDS.1285 and bin39.fa_assembly.RAST.CDS.3601 and bin39.fa_assembly.RAST.CDS.1285_mRNA and bin39.fa_assembly.RAST.CDS.3601_mRNA)

19. aminopeptidase, EC 3.4.13.18
   H2O + Gly-Met ⇌ Glycine + L-Methionine  (cytosol)
   Genes: (bin39.fa_assembly.RAST.CDS.2856 and bin39.fa_assembly.RAST.CDS.2856_mRNA) or (bin39.fa_assembly.RAST.CDS.1285 and bin39.fa_assembly.RAST.CDS.3601 and bin39.fa_assembly.RAST.CDS.1285_mRNA and bin39.fa_assembly.RAST.CDS.3601_mRNA)

20. methionyl aminopeptidase
   H2O + gly-asn-L ⇌ Glycine + L-Asparagine  (cytosol)
   Genes: (bin39.fa_assembly.RAST.CDS.2856 and bin39.fa_assembly.RAST.CDS.2856_mRNA) or (bin39.fa_assembly.RAST.CDS.1285 and bin39.fa_assembly.RAST.CDS.3601 and bin39.fa_assembly.RAST.CDS.1285_mRNA and bin39.fa_assembly.RAST.CDS.3601_mRNA)

21. methionyl aminopeptidase
   H2O + H+ + met-L-ala-L ⇌ L-Alanine + L-Methionine  (cytosol)
   Genes: (bin39.fa_assembly.RAST.CDS.2856 and bin39.fa_assembly.RAST.CDS.2856_mRNA) or (bin39.fa_assembly.RAST.CDS.1285 and bin39.fa_assembly.RAST.CDS.3601 and bin39.fa_assembly.RAST.CDS.1285_mRNA and bin39.fa_assembly.RAST.CDS.3601_mRNA)

22. methionyl aminopeptidase
   H2O + ala-L-Thr-L ⇌ L-Alanine + L-Threonine  (cytosol)
   Genes: (bin39.fa_assembly.RAST.CDS.2856 and bin39.fa_assembly.RAST.CDS.2856_mRNA) or (bin39.fa_assembly.RAST.CDS.1285 and bin39.fa_assembly.RAST.CDS.3601 and bin39.fa_assembly.RAST.CDS.1285_mRNA and bin39.fa_assembly.RAST.CDS.3601_mRNA)

23. aminopeptidase, EC 3.4.13.18
   H2O + Ala-Gln ⇌ L-Alanine + L-Glutamine  (cytosol)
   Genes: bin39.fa_assembly.RAST.CDS.1285 and bin39.fa_assembly.RAST.CDS.3601 and bin39.fa_assembly.RAST.CDS.1285_mRNA and bin39.fa_assembly.RAST.CDS.3601_mRNA

24. methionyl aminopeptidase
   H2O + ala-L-glu-L ⇌ L-Glutamate + L-Alanine  (cytosol)
   Genes: (bin39.fa_assembly.RAST.CDS.2856 and bin39.fa_assembly.RAST.CDS.2856_mRNA) or (bin39.fa_assembly.RAST.CDS.1285 and bin39.fa_assembly.RAST.CDS.3601 and bin39.fa_assembly.RAST.CDS.1285_mRNA and bin39.fa_assembly.RAST.CDS.3601_mRNA)

25. 10-Formyltetrahydrofolate:L-glutamate ligase (ADP-forming), EC 6.3.2.12, 6.3.2.17
   ATP + L-Glutamate + 10-Formyltetrahydrofolate → ADP + Phosphate + H+ + 10-Formyl-THF-L-glutamate  (cytosol)
   Genes: bin39.fa_assembly.RAST.CDS.3076

26. aminopeptidase, EC 3.4.13.18
   H2O + ala-L-asp-L ⇌ L-Alanine + L-Aspartate  (cytosol)
   Genes: (bin39.fa_assembly.RAST.CDS.2856 and bin39.fa_assembly.RAST.CDS.2856_mRNA) or (bin39.fa_assembly.RAST.CDS.1285 and bin39.fa_assembly.RAST.CDS.3601 and bin39.fa_assembly.RAST.CDS.1285_mRNA and bin39.fa_assembly.RAST.CDS.3601_mRNA)

27. aminopeptidase, EC 3.4.13.18
   H2O + Ala-His ⇌ L-Alanine + L-Histidine  (cytosol)
   Genes: (bin39.fa_assembly.RAST.CDS.2856 and bin39.fa_assembly.RAST.CDS.2856_mRNA) or (bin39.fa_assembly.RAST.CDS.1285 and bin39.fa_assembly.RAST.CDS.3601 and bin39.fa_assembly.RAST.CDS.1285_mRNA and bin39.fa_assembly.RAST.CDS.3601_mRNA)

28. 13-methyl-3-oxo-tetra-decanoyl-ACP:NADP+ oxidoreductase, EC 1.1.1.0
   NADPH + H+ + 13-methyl-3-oxo-tetra-decanoyl-ACP ⇌ NADP + 13-methyl-3-hydroxy-tetra-decanoyl-ACP  (cytosol)
   Genes: bin39.fa_assembly.RAST.CDS.680 and bin39.fa_assembly.RAST.CDS.680_mRNA

29. 8-methyl-3-oxo-nonanoyl-ACP:NADP+ oxidoreductase, EC 1.1.1.0
   NADPH + H+ + 8-methyl-3-oxo-nonanoyl-ACP ⇌ NADP + 8-methyl-3-hydroxy-nonanoyl-ACP  (cytosol)
   Genes: bin39.fa_assembly.RAST.CDS.680 and bin39.fa_assembly.RAST.CDS.680_mRNA

30. NAD kinase (dTTP), EC 2.7.1.23
   NAD + TTP → NADP + H+ + dTDP  (cytosol)
   Genes: bin39.fa_assembly.RAST.CDS.649_mRNA and bin39.fa_assembly.RAST.CDS.649

31. palmitoyl-lipoteichoic acid synthesis (n=24), linked, N-acetylglucosamine substituted, EC 2.7.8.-
   24 UDP-N-acetylglucosamine + Palmitoyllipoteichoic acid (n=24), linked, unsubstituted ⇌ 24 UDP + Palmitoyllipoteichoic acid (n=24), linked, N-acetyl-D-glucosamine  (cytosol)
   Genes: bin39.fa_assembly.RAST.CDS.2937_mRNA and bin39.fa_assembly.RAST.CDS.2937

32. methionyl aminopeptidase
   H2O + gly-pro-L → Glycine + L-Proline  (cytosol)
   Genes: (bin39.fa_assembly.RAST.CDS.2856 and bin39.fa_assembly.RAST.CDS.2856_mRNA) or (bin39.fa_assembly.RAST.CDS.1285 and bin39.fa_assembly.RAST.CDS.3601 and bin39.fa_assembly.RAST.CDS.1285_mRNA and bin39.fa_assembly.RAST.CDS.3601_mRNA)

33. (S)-2-methylbutanoyl-CoA:oxygen 2,3-oxidoreductase, EC 1.3.99.2
   O2 + 2 2-Methylbutyryl-CoA → 2 H2O + 2 Tiglyl-CoA  (cytosol)
   Genes: bin39.fa_assembly.RAST.CDS.47 and bin39.fa_assembly.RAST.CDS.47_mRNA

34. FACOAL150(anteiso), EC 6.2.1.3
   ATP + CoA + fa4 → PPi + AMP + fa4coa  (cytosol)
   Genes: bin39.fa_assembly.RAST.CDS.1179_mRNA and bin39.fa_assembly.RAST.CDS.372 and bin39.fa_assembly.RAST.CDS.2240 and bin39.fa_assembly.RAST.CDS.1799_mRNA and bin39.fa_assembly.RAST.CDS.2745_mRNA and bin39.fa_assembly.RAST.CDS.800_mRNA and bin39.fa_assembly.RAST.CDS.1179 and bin39.fa_assembly.RAST.CDS.3444 and bin39.fa_assembly.RAST.CDS.3444_mRNA and bin39.fa_assembly.RAST.CDS.800 and bin39.fa_assembly.RAST.CDS.2240_mRNA and bin39.fa_assembly.RAST.CDS.372_mRNA and bin39.fa_assembly.RAST.CDS.2081 and bin39.fa_assembly.RAST.CDS.18 and bin39.fa_assembly.RAST.CDS.1799 and bin39.fa_assembly.RAST.CDS.18_mRNA and bin39.fa_assembly.RAST.CDS.2081_mRNA and bin39.fa_assembly.RAST.CDS.2745

35. anteisopentadecanoyl-1-acylglycerol-3-phosphate O-acyltransferase, EC 2.3.1.51
   fa4coa + 1-anteisopentadecanoyl-sn-glycerol 3-phosphate → CoA + H+ + 1,2-dianteisopentadecanoyl-sn-glycerol 3-phosphate  (cytosol)
   Genes: bin39.fa_assembly.RAST.CDS.2696

36. anteisopentadecanoyl-Diacylglycerol kinase, EC 2.7.1.107
   ATP + 1,2-Dianteisopentadecanoyl-sn-glycerol ⇌ ADP + 1,2-dianteisopentadecanoyl-sn-glycerol 3-phosphate  (cytosol)
   Genes: bin39.fa_assembly.RAST.CDS.2190_mRNA and bin39.fa_assembly.RAST.CDS.2190

37. anteisopentadecanoyl-CDPdiacylglycerol:sn-glycerol-3-phosphate 3-phosphatidyltransferase, EC 2.7.8.5
   Glycerol-3-phosphate + CDP-1,2-dianteisopentadecanoylglycerol ⇌ CMP + Dianteisopentadecanoylphosphatidylglycerophosphate  (cytosol)
   Genes: bin39.fa_assembly.RAST.CDS.497 and bin39.fa_assembly.RAST.CDS.497_mRNA and bin39.fa_assembly.RAST.CDS.1754 and bin39.fa_assembly.RAST.CDS.1754_mRNA

38. isopentadecanoyl-Diacylglycerol kinase, EC 2.7.1.107
   ATP + 1,2-Diisopentadecanoyl-sn-glycerol ⇌ ADP + 1,2-diisopentadecanoyl-sn-glycerol 3-phosphate  (cytosol)
   Genes: bin39.fa_assembly.RAST.CDS.2190_mRNA and bin39.fa_assembly.RAST.CDS.2190

39. anteisopentadecanoyl-lipoteichoic acid synthesis (n=24), linked, N-acetylglucosamine substituted, EC 2.7.8.-
   24 UDP-N-acetylglucosamine + Anteisopentadecanoyllipoteichoic acid (n=24), linked, unsubstituted ⇌ 24 UDP + Anteisopentadecanoyllipoteichoic acid (n=24), linked, N-acetyl-D-glucosamine  (cytosol)
   Genes: bin39.fa_assembly.RAST.CDS.2937_mRNA and bin39.fa_assembly.RAST.CDS.2937

40. stearoyl-1-acylglycerol-3-phosphate O-acyltransferase, EC 2.3.1.51
   H+ + strcoa + 1-octadecanoyl-sn-glycerol 3-phosphate → CoA + 1,2-dioctadecanoyl-sn-glycerol 3-phosphate  (cytosol)
   Genes: bin39.fa_assembly.RAST.CDS.2696

41. 4-methyl-3-oxo-pentanoyl-ACP:NADP+ oxidoreductase, EC 1.1.1.0
   NADPH + H+ + 4-methyl-3-oxo-pentanoyl-ACP ⇌ NADP + 4-methyl-3-hydroxy-pentanoyl-ACP  (cytosol)
   Genes: bin39.fa_assembly.RAST.CDS.680 and bin39.fa_assembly.RAST.CDS.680_mRNA

42. 10-methyl-3-oxo-undecanoyl-ACP:NADP+ oxidoreductase, EC 1.1.1.0
   NADPH + H+ + 10-methyl-3-oxo-undecanoyl-ACP ⇌ NADP + 10-methyl-3-hydroxy-undecanoyl-ACP  (cytosol)
   Genes: bin39.fa_assembly.RAST.CDS.680 and bin39.fa_assembly.RAST.CDS.680_mRNA

43. 5-methyl-3-oxo-hexanoyl-ACP:NADP+ oxidoreductase, EC 1.1.1.0
   NADPH + H+ + 5-methyl-3-oxo-hexanoyl-ACP ⇌ NADP + 5-methyl-3-hydroxy-hexanoyl-ACP  (cytosol)
   Genes: bin39.fa_assembly.RAST.CDS.680 and bin39.fa_assembly.RAST.CDS.680_mRNA

44. 5-methyl-3-hydroxy-hexanoyl-ACP hydro-lyase, EC 4.2.1.0
   5-methyl-3-hydroxy-hexanoyl-ACP ⇌ H2O + 5-methyl-trans-hex-2-enoyl-ACP  (cytosol)
   Genes: bin39.fa_assembly.RAST.CDS.1671_mRNA and bin39.fa_assembly.RAST.CDS.1671

45. Acetyl-CoA:carbon-dioxide ligase (ADP-forming), EC 6.4.1.2
   Acetyl-CoA + Carboxybiotin-carboxyl-carrier protein → Malonyl-CoA + Holo-[carboxylase]  (cytosol)
   Genes: bin39.fa_assembly.RAST.CDS.2321